Path2Models BMID000000142386: Aflatoxin biosynthesis
Organism: Serratia sp. AS13
1 reaction and 4 genes.
The model assigns no subsystems; reactions are grouped by the KEGG pathway of their KEGG reaction, so a group may be only a fragment of its pathway. Arrows are two-way because the pipeline did not curate directions.

1. Acetyl-CoA:carbon-dioxide ligase (ADP-forming) (MNXR358_i), EC 6.4.1.2
   H(+) + malonyl-CoA(5-) + ADP + phosphate <-> acetyl-CoA(4-) + ATP + bicarbonate  (intracellular)
   Genes: SerAS13_3532 or SerAS13_3964 or SerAS13_4522 or SerAS13_4523
   KEGG R00742

Genes: SerAS13_3532, SerAS13_3964, SerAS13_4522, SerAS13_4523